Valine, leucine and isoleucine degradation in Enterococcus mundtii
Subsystem of 53346.53 (emmamglass/PATHGENN), a genome-scale metabolic model of Enterococcus mundtii. It holds 12 reactions and 5 genes.
The model file names no subsystems; reactions are grouped by the subsystem or pathway that their identifiers have in BiGG, VMH, KEGG or MetaCyc, so a group may be only a fragment of its pathway.
Gene identifiers with a prefix, such as emu:EMQU_0481, appear to be sequence matches in KEGG and can belong to other species.

reaction | equation | compartment | EC | gene rule | PMID
rxn32720_c: (S)-Methylmalonate semialdehyde:NAD+ oxidoreductase | 3-Oxo-2-methylpropanoate + H2O + NAD <-> Methylmalonate + NADH + 2 H+ | cytosol | 1.2.1.3 | emu:EMQU_0481 | -
rxn35544_c: 3-Hydroxy-2-methylpropanoate:NAD+ oxidoreductase | (2R)-3-hydroxy-2-methylpropanoate + NAD <-> (2S)-2-methyl-3-oxopropanoate + NADH + H+ | cytosol | 1.1.1.31, 1.1.1.35 | emu:EMQU_0958 | -
rxn38055_c: Valine Transaminase | 2-Oxoglutarate + L-Valine <-> L-Glutamate + 3-Methyl-2-oxobutanoate | cytosol | 2.6.1.42, 2.6.1.6 | emu:EMQU_1259 | -
rxn38053_c: Isoleucine Transaminase | L-Isoleucine + 2-Oxoglutarate <-> L-Glutamate + 3MOP | cytosol | 2.6.1.42 | emu:EMQU_1259 | -
rxn38054_c: BRANCHED-CHAINAMINOTRANSFERLEU-RXN | L-Leucine + 2-Oxoglutarate <-> L-Glutamate + 4MOP | cytosol | 2.6.1.42, 2.6.1.6, 2.6.1.67 | emu:EMQU_1259 | -
rxn35554_c: 3-methyl-2-oxobutanoate dehydrogenase, 4-Methyl-2-oxopentanoate transforming | 4MOP + TPP + H+ <-> 3-Methyl-1-hydroxybutyl-TPP + CO2 | cytosol | 1.2.4.4 | vbs:EGM51_15505 | -
rxn35553_c: 3-methyl-2-oxobutanoate dehydrogenase, 3-Methyl-2-oxopentanoate transforming | 3MOP + TPP + H+ <-> 2-Methyl-1-hydroxybutyl-TPP + CO2 | cytosol | 1.2.4.4 | vbs:EGM51_15505 | -
rxn35549_c: 3-methyl-2-oxobutanoate dehydrogenase | TPP + H+ + 3-Methyl-2-oxobutanoate <-> CO2 + 2-Methyl-1-hydroxypropyl-TPP | cytosol | 1.2.4.4 | vbs:EGM51_15505 | -
rxn35551_c: 3-methyl-2-oxobutanoate dehydrogenase, 2-Methyl-1-hydroxypropyl-ThPP transforming | 2-Methyl-1-hydroxypropyl-TPP + Lipoamide <-> TPP + S-(2-Methylpropionyl)-dihydrolipoamide | cytosol | 1.2.4.4 | vbs:EGM51_15505 | -
rxn02949_c: (S)-3-Hydroxyisobutyryl-CoA hydro-lyase | Methacrylyl-CoA + H2O <-> (S)-3-Hydroxyisobutyryl-CoA | cytosol | 4.2.1.17 | dex:HWD60_13890 | -
rxn35541_c: Enoyl-Coa Hydratase, 3-Hydroxyisovaleryl-Coa Forming | Dimethylacryloyl-CoA + H2O <-> 3-Hydroxyisovaleryl-CoA | cytosol | 4.2.1.17 | dex:HWD60_13890 | -
rxn37861_c: Unsaturated Acyl-Coa Hydratase | 2-methyl-3-hydroxy-butyryl-CoA <-> Tiglyl-CoA + H2O | cytosol | 4.2.1.17 | dex:HWD60_13890 | -